# De Novo Triacylglycerol Biosynthesis TG(i-24:0/13:0/8:0) (SMP0165767, PW167436)

Organism: Bos taurus
Category: Metabolite Pathway / Metabolic
Propagated by homology from SMP0042520

## Description
A triglyceride (TG, triacylglycerol, TAG, or triacylglyceride) is an ester derived from glycerol and three fatty acids. Triglycerides are the main constituents of body fat in humans and other animals, as well as vegetable fat. They are also present in the blood to enable the bidirectional transference of adipose fat and blood glucose from the liver, and are a major component of human skin oils. (Wikipedia) De novo biosynthesis of triglycerides is also known as the phosphatidic acid pathway, and it is mainly associated with the liver and adipose tissue. All membrane-localized enzymes are coloured dark green in the image. First, dihydroxyacetone phosphate (or glycerone phosphate) from glycolysis is used by the cytosolic enzyme glycerol-3-phosphate dehydrogenase [NAD(+)] to synthesize sn-glycerol 3-phosphate. Second, the mitochondrial outer membrane enzyme glycerol-3-phosphate acyltransferase esterifies an acyl-group to the sn-1 position of sn-glycerol 3-phosphate to form 1-acyl-sn-glycerol 3-phosphate (lysophosphatidic acid or LPA). The next three steps are localized to the endoplasmic reticulum membrane. The enzyme 1-acyl-sn-glycerol-3-phosphate acyltransferase converts LPA into phosphatidic acid (1,2-diacyl-sn-glycerol 3-phosphate) by esterifying an acyl-group to the sn-2 position of the glycerol backbone. Next, magnesium-dependent phosphatidate phosphatase catalyzes the conversion of phosphatidic acid into diacylglycerol. Last, the enzyme diacylglycerol O-acyltransferase synthesizes triacylglycerol from diacylglycerol and a fatty acyl-CoA.

## Proteins
Glycerol-3-phosphate dehydrogenase [NAD(+)], cytoplasmic (GPD1, Q5EA88)

## Metabolites
Coenzyme A; DG(i-24:0/13:0/0:0); Dihydroxyacetone phosphate; Glycerol 3-phosphate; Hydrogen Ion; Isotetracosanoyl-CoA; LysoPA(i-24:0/0:0); NAD; NADH; Octanoyl-CoA; PA(i-24:0/13:0); Phosphate; TG(i-24:0/13:0/8:0); Tridecanoyl-CoA; Water

## Reactions among these elements
1. Dihydroxyacetone phosphate + NADH => Glycerol 3-phosphate + NAD; enzyme: Glycerol-3-phosphate dehydrogenase [NAD(+)], cytoplasmic (GPD1)
2. Isotetracosanoyl-CoA + Glycerol 3-phosphate => Coenzyme A + LysoPA(i-24:0/0:0); enzyme: Glycerol-3-phosphate acyltransferase (GNPAT)
3. LysoPA(i-24:0/0:0) + Tridecanoyl-CoA => Coenzyme A + PA(i-24:0/13:0); enzyme: 1-Acyl-sn-glycerol-3-phosphate acyltransferase (AGPAT1)
4. PA(i-24:0/13:0) + Water => DG(i-24:0/13:0/0:0) + Phosphate; enzyme: Phosphatidate phosphatase
5. DG(i-24:0/13:0/0:0) + Octanoyl-CoA => TG(i-24:0/13:0/8:0) + Coenzyme A; enzyme: Diacylglycerol O-acyltransferase

## References
PMID 16305752, PMID 16276094, PMID 11860120, PMID 19393038, PMID 11827942, PMID 12077321